HB (cumbof/muODE): Bifidobacterium shunt
Organism: an organism or community that the file does not name
58 reactions and 10 genes.

- ATP + D-Glucose → H+ + ADP + D-glucose-6-phosphate in the cytosol. ATP:D-glucose 6-phosphotransferase (EC 2.7.1.1, 2.7.1.2), encoded by DS996842_1_203.
- D-glucose-6-phosphate ⇌ D-fructose-6-phosphate in the cytosol. D-glucose-6-phosphate aldose-ketose-isomerase (EC 5.3.1.9), encoded by DS996842_1_338.
- beta-D-Glucose 6-phosphate ⇌ D-fructose-6-phosphate in the cytosol. beta-D-Glucose 6-phosphate ketol-isomerase (EC 5.3.1.9), encoded by DS996842_1_338.
- D-glucose-6-phosphate ⇌ beta-D-Glucose 6-phosphate in the cytosol. alpha-D-Glucose 6-phosphate ketol-isomerase (EC 5.3.1.9), encoded by DS996842_1_338.
- ATP + Acetate ⇌ ADP + Acetylphosphate in the cytosol. ATP:acetate phosphotransferase (EC 2.7.2.1), encoded by DS996846_1_138.
- 2-Phospho-D-glycerate ⇌ H2O + Phosphoenolpyruvate in the cytosol. 2-phospho-D-glycerate hydro-lyase (phosphoenolpyruvate-forming) (EC 4.2.1.11), encoded by DS996846_1_91.
- H+ + ADP + Phosphoenolpyruvate → ATP + Pyruvate in the cytosol. ATP:pyruvate 2-O-phosphotransferase (EC 2.7.1.40), encoded by DS996841_1_708.
- NAD + L-Lactate ⇌ H+ + Pyruvate + NADH in the cytosol. (S)-Lactate:NAD+ oxidoreductase (EC 1.1.1.27), encoded by DS996837_1_41 or DS996841_1_590.
- H+ + Phosphoenolpyruvate + GDP → Pyruvate + GTP in the cytosol. GTP:pyruvate 2-O-phosphotransferase (EC 2.7.1.40), encoded by DS996841_1_708.
- H+ + Phosphoenolpyruvate + CDP → Pyruvate + CTP in the cytosol. CTP:pyruvate 2-O-phosphotransferase (EC 2.7.1.40), encoded by DS996841_1_708.
- H+ + UDP + Phosphoenolpyruvate → Pyruvate + UTP in the cytosol. UTP:pyruvate 2-O-phosphotransferase (EC 2.7.1.40), encoded by DS996841_1_708.
- H+ + Phosphoenolpyruvate + IDP → Pyruvate + ITP in the cytosol. ITP:pyruvate 2-O-phosphotransferase (EC 2.7.1.40), encoded by DS996841_1_708.
- D-Glucose + ITP → H+ + D-glucose-6-phosphate + IDP in the cytosol. ITP:D-glucose 6-phosphotransferase (EC 2.7.1.1, 2.7.1.2), encoded by DS996842_1_203.
- ITP + D-Fructose → H+ + IDP + D-fructose-6-phosphate in the cytosol. ITP:D-fructose 6-phosphotransferase (EC 2.7.1.1, 2.7.1.2), encoded by DS996842_1_203.
- ITP + D-Mannose → H+ + IDP + D-mannose-6-phosphate in the cytosol. ITP:D-mannose 6-phosphotransferase (EC 2.7.1.1, 2.7.1.2), encoded by DS996842_1_203.
- ITP + GLUM → H+ + IDP + D-Glucosamine phosphate in the cytosol. ITP:D-glucosamine 6-phosphotransferase (EC 2.7.1.1, 2.7.1.2), encoded by DS996842_1_203.
- ITP + D-Hexose → IDP + D-Hexose 6-phosphate in the cytosol. ITP:D-hexose 6-phosphotransferase (EC 2.7.1.1, 2.7.1.2), encoded by DS996842_1_203.
- ITP + Sorbitol → H+ + IDP + Sorbitol 6-phosphate in the cytosol. ITP:D-hexose 6-phosphotransferase (EC 2.7.1.1, 2.7.1.2), encoded by DS996842_1_203.
- ITP + ALPHA-D-GLUCOSE → H+ + IDP + 6-O-phosphonato-alpha-D-glucopyranose in the cytosol. ITP:D-glucose 6-phosphotransferase (EC 2.7.1.1, 2.7.1.2), encoded by DS996842_1_203.
- 6-O-phosphonato-alpha-D-glucopyranose ⇌ 6-O-phosphonato-beta-D-fructofuranose in the cytosol. alpha-D-Glucose 6-phosphate ketol-isomerase (EC 5.3.1.9), encoded by DS996842_1_338.
- beta-D-Glucose + ITP → H+ + IDP + beta-D-Glucose 6-phosphate in the cytosol. ITP:D-glucose 6-phosphotransferase (EC 2.7.1.1, 2.7.1.2), encoded by DS996842_1_203.
- ITP + D-Fructose → H+ + IDP + 6-O-phosphonato-beta-D-fructofuranose in the cytosol. ITP:D-fructose 6-phosphotransferase (EC 2.7.1.1, 2.7.1.2), encoded by DS996842_1_203.
- ITP + ALPHA-D-MANNOSE → H+ + IDP + D-mannose-6-phosphate in the cytosol. ITP:D-mannose 6-phosphotransferase (EC 2.7.1.1, 2.7.1.2), encoded by DS996842_1_203.
- ITP + beta-D-Mannose → H+ + IDP + D-mannose-6-phosphate in the cytosol. ITP:D-mannose 6-phosphotransferase (EC 2.7.1.1, 2.7.1.2), encoded by DS996842_1_203.
- ITP + beta-D-Glucosamine → H+ + IDP + D-Glucosamine phosphate in the cytosol. ITP:D-glucosamine 6-phosphotransferase (EC 2.7.1.1, 2.7.1.2), encoded by DS996842_1_203.
- H+ + Phosphoenolpyruvate + dADP → Pyruvate + dATP in the cytosol. dATP:pyruvate 2-O-phosphotransferase (EC 2.7.1.40), encoded by DS996841_1_708.
- D-Glucose + dATP → H+ + D-glucose-6-phosphate + dADP in the cytosol. dATP:D-glucose 6-phosphotransferase (EC 2.7.1.1, 2.7.1.2), encoded by DS996842_1_203.
- D-Fructose + dATP → H+ + D-fructose-6-phosphate + dADP in the cytosol. dATP:D-fructose 6-phosphotransferase (EC 2.7.1.1, 2.7.1.2), encoded by DS996842_1_203.
- dATP + D-Mannose → H+ + D-mannose-6-phosphate + dADP in the cytosol. dATP:D-mannose 6-phosphotransferase (EC 2.7.1.1, 2.7.1.2), encoded by DS996842_1_203.
- dATP + GLUM → H+ + D-Glucosamine phosphate + dADP in the cytosol. dATP:D-glucosamine 6-phosphotransferase (EC 2.7.1.1, 2.7.1.2), encoded by DS996842_1_203.
- dATP + D-Hexose → dADP + D-Hexose 6-phosphate in the cytosol. dATP:D-hexose 6-phosphotransferase (EC 2.7.1.1, 2.7.1.2), encoded by DS996842_1_203.
- dATP + Sorbitol → H+ + dADP + Sorbitol 6-phosphate in the cytosol. dATP:D-hexose 6-phosphotransferase (EC 2.7.1.1, 2.7.1.2), encoded by DS996842_1_203.
- dATP + ALPHA-D-GLUCOSE → H+ + dADP + 6-O-phosphonato-alpha-D-glucopyranose in the cytosol. dATP:D-glucose 6-phosphotransferase (EC 2.7.1.1, 2.7.1.2), encoded by DS996842_1_203.
- beta-D-Glucose + dATP → H+ + dADP + beta-D-Glucose 6-phosphate in the cytosol. dATP:D-glucose 6-phosphotransferase (EC 2.7.1.1, 2.7.1.2), encoded by DS996842_1_203.
- D-Fructose + dATP → H+ + dADP + 6-O-phosphonato-beta-D-fructofuranose in the cytosol. dATP:D-fructose 6-phosphotransferase (EC 2.7.1.1, 2.7.1.2), encoded by DS996842_1_203.
- dATP + ALPHA-D-MANNOSE → H+ + D-mannose-6-phosphate + dADP in the cytosol. dATP:D-mannose 6-phosphotransferase (EC 2.7.1.1, 2.7.1.2), encoded by DS996842_1_203.
- dATP + beta-D-Mannose → H+ + D-mannose-6-phosphate + dADP in the cytosol. dATP:D-mannose 6-phosphotransferase (EC 2.7.1.1, 2.7.1.2), encoded by DS996842_1_203.
- dATP + beta-D-Glucosamine → H+ + D-Glucosamine phosphate + dADP in the cytosol. dATP:D-glucosamine 6-phosphotransferase (EC 2.7.1.1, 2.7.1.2), encoded by DS996842_1_203.
- H+ + Phosphoenolpyruvate + dGDP → Pyruvate + dGTP in the cytosol. dGTP:pyruvate 2-O-phosphotransferase (EC 2.7.1.40), encoded by DS996841_1_708.
- H+ + Phosphoenolpyruvate + NDP → Pyruvate + NTP in the cytosol. NTP:pyruvate O2-phosphotransferase (EC 2.7.1.40), encoded by DS996841_1_708.
- ATP + D-Fructose → H+ + ADP + D-fructose-6-phosphate in the cytosol. ATP:D-fructose 6-phosphotransferase (EC 2.7.1.1, 2.7.1.2), encoded by DS996842_1_203.
- Phosphate + NAD + Glyceraldehyde3-phosphate ⇌ H+ + NADH + 1,3-Bisphospho-D-glycerate in the cytosol. D-Glyceraldehyde-3-phosphate:NAD+ oxidoreductase(phosphorylating) (EC 1.2.1.12), encoded by DS996848_1_53.
- ATP + 3-Phosphoglycerate ⇌ ADP + 1,3-Bisphospho-D-glycerate in the cytosol. ATP:3-phospho-D-glycerate 1-phosphotransferase (EC 2.7.2.3), encoded by DS996841_1_236.
- ATP + D-Mannose → H+ + ADP + D-mannose-6-phosphate in the cytosol. ATP:D-mannose 6-phosphotransferase (EC 2.7.1.1, 2.7.1.2), encoded by DS996842_1_203.
- ATP + Propionate ⇌ ADP + Propionyl phosphate in the cytosol. ATP:propanoate phosphotransferase (EC 2.7.2.15, 2.7.2.1), encoded by DS996846_1_138.
- 2-Phospho-D-glycerate ⇌ 3-Phosphoglycerate in the cytosol. 2-Phospho-D-glycerate 2,3-phosphomutase (EC 5.4.2.12), encoded by DS996846_1_82.
- beta-D-Glucose + ATP → H+ + ADP + beta-D-Glucose 6-phosphate in the cytosol. ATP:beta-D-glucose 6-phosphotransferase (EC 2.7.1.1, 2.7.1.2), encoded by DS996842_1_203.
- ATP + GLUM → H+ + ADP + D-Glucosamine phosphate in the cytosol. ATP:D-glucosamine 6-phosphotransferase (EC 2.7.1.1, 2.7.1.2), encoded by DS996842_1_203.
- ATP + D-Hexose → ADP + D-Hexose 6-phosphate in the cytosol. ATP:D-hexose 6-phosphotransferase (EC 2.7.1.1, 2.7.1.2), encoded by DS996842_1_203.
- ATP + Sorbitol → H+ + ADP + Sorbitol 6-phosphate in the cytosol. ATP:D-hexose 6-phosphotransferase (EC 2.7.1.1, 2.7.1.2), encoded by DS996842_1_203.
- NAD + 3-Mercaptolactate ⇌ H+ + NADH + Mercaptopyruvate in the cytosol. 3-Mercaptolactate:NAD+ oxidoreductase (EC 1.1.1.27), encoded by DS996837_1_41 or DS996841_1_590.
- 3-Phospho-D-erythronate ⇌ H2O + Phosphoenol-4-deoxy-3-tetrulosonate in the cytosol. 3-Phospho-D-erythronate hydro-lyase (EC 4.2.1.11), encoded by DS996846_1_91.
- ATP + D-Fructose → H+ + ADP + 6-O-phosphonato-beta-D-fructofuranose in the cytosol. ATP:D-fructose 6-phosphotransferase (EC 2.7.1.1, 2.7.1.2), encoded by DS996842_1_203.
- ATP + ALPHA-D-MANNOSE → H+ + ADP + D-mannose-6-phosphate in the cytosol. ATP:D-mannose 6-phosphotransferase (EC 2.7.1.1, 2.7.1.2), encoded by DS996842_1_203.
- ATP + beta-D-Mannose → H+ + ADP + D-mannose-6-phosphate in the cytosol. ATP:D-mannose 6-phosphotransferase (EC 2.7.1.1, 2.7.1.2), encoded by DS996842_1_203.
- ATP + ALPHA-D-GLUCOSE → H+ + ADP + 6-O-phosphonato-alpha-D-glucopyranose in the cytosol. ATP:alpha-D-glucose 6-phosphotransferase (EC 2.7.1.1, 2.7.1.2), encoded by DS996842_1_203.
- ATP + beta-D-Glucosamine → H+ + ADP + D-Glucosamine phosphate in the cytosol. ATP:D-glucosamine 6-phosphotransferase (EC 2.7.1.1, 2.7.1.2), encoded by DS996842_1_203.
- ATP + FRUCTOSE → H+ + ADP + 6-O-phosphonato-beta-D-fructofuranose in the cytosol. ATP:D-fructose 6-phosphotransferase (EC 2.7.1.1, 2.7.1.2), encoded by DS996842_1_203.

Genes: DS996841_1_708, DS996842_1_203, DS996846_1_138, DS996846_1_91, DS996837_1_41, DS996841_1_590, DS996842_1_338, DS996848_1_53, DS996841_1_236, DS996846_1_82